NAD metabolism in Escherichia coli D9
Subsystem of AGORA2 Escherichia coli D9, a genome-scale metabolic model of Escherichia coli D9, version 2.01. It holds 18 reactions and 15 genes.

1. L-aspartate oxidase, EC 1.4.3.16
   L-aspartate + H2O + O2 => Hydrogen peroxide + Ammonium + Oxaloacetate  (cytosol)
   Genes: SSJG_RS21545
   MetaNetX MNXR81763

2. L-aspartate oxidase, EC 1.4.3.16
   L-aspartate + Fumarate => H+ + Iminoaspartate + Succinate  (cytosol)

3. quinolinate synthase, EC 4.1.99.-
   Dihydroxyacetone phosphate + Iminoaspartate => 2 H2O + phosphate + quinolinate(2-)  (cytosol)
   Genes: SSJG_RS02635
   MetaNetX MNXR84092

4. Nicotinate-Nucleotide Diphosphorylase (Carboxylating), EC 2.4.2.19
   2 H+ + 5-Phospho-alpha-D-ribose 1-diphosphate + quinolinate(2-) => CO2 + Nicotinate D-ribonucleotide + Diphosphate  (cytosol)
   Genes: SSJG_RS08155
   Rhea 12736; KEGG R03348; MetaNetX MNXR101980

5. Nicotinate-Nucleotide Adenylyltransferase, EC 2.7.7.1, 2.7.7.18
   ATP + H+ + Nicotinate D-ribonucleotide => Deamino-NAD+ + Diphosphate  (cytosol)
   Genes: SSJG_RS05535
   Rhea 22863; KEGG R03005; MetaNetX MNXR101978

6. NAD synthase (nh3), EC 6.3.1.5, 6.3.5.1
   ATP + Deamino-NAD+ + Ammonium => AMP + H+ + NAD+ + Diphosphate  (cytosol)
   Genes: SSJG_RS17620
   Rhea 21191; KEGG R00189; MetaNetX MNXR101897

7. Nicotinate-nucleotide dimethylbenzimidazole phosphoribosyltransferase, EC 2.4.2.21
   5,6-Dimethylbenzimidazole + Nicotinate D-ribonucleotide => N1-(5-Phospho-alpha-D-ribosyl)-5,6-dimethylbenzimidazole + H+ + Nicotinate  (cytosol)
   Genes: SSJG_RS18860
   MetaNetX MNXR3837

8. NAPRTase, EC 2.4.2.11
   H+ + Nicotinate + 5-Phospho-alpha-D-ribose 1-diphosphate => Nicotinate D-ribonucleotide + Diphosphate  (cytosol)
   Genes: SSJG_RS14065
   MetaNetX MNXR101910

9. Nicotinate D-Ribonucleotide Phosphohydrolase, EC 3.1.3.-, 3.1.3.5
   H2O + Nicotinate D-ribonucleotide => Nicotinate D-ribonucleoside + phosphate  (cytosol)
   Genes: SSJG_RS06195
   Rhea 30938; KEGG R03346; MetaNetX MNXR102027

10. nucleotide phosphatase, EC 2.4.2.1
   H+ + Nicotinate + alpha-D-Ribose 1-phosphate <=> Nicotinate D-ribonucleoside + phosphate  (cytosol)
   Genes: SSJG_RS07565
   MetaNetX MNXR3856

11. L-aspartate oxidase, EC 1.4.3.16
   L-aspartate + O2 => Hydrogen peroxide + H+ + Iminoaspartate  (cytosol)
   Genes: SSJG_RS21545
   MetaNetX MNXR81767

12. NAD Kinase, EC 2.7.1.23
   ATP + NAD+ => ADP + H+ + NADP+  (cytosol)
   Genes: SSJG_RS10430
   Rhea 18632; KEGG R00104; MetaNetX MNXR101882

13. NAD kinase (dTTP), EC 2.7.1.23
   dTTP + NAD+ => dTDP + H+ + NADP+  (cytosol)
   Genes: SSJG_RS10430
   MetaNetX MNXR94325

14. nicotinamide-nucleotide adenylyltransferase, EC 2.7.7.1, 2.7.7.18
   ATP + H+ + NMN => NAD+ + Diphosphate  (cytosol)
   Genes: SSJG_RS07595
   Rhea 21363; KEGG R00137; MetaNetX MNXR95841

15. NMN phosphatase, EC 3.1.3.2
   ADP + H+ + NMN => ATP + N-Ribosylnicotinamide  (cytosol)
   Genes: SSJG_RS07595
   MetaNetX MNXR4644

16. Purine-Nucleoside Phosphorylase, EC 2.4.2.-, 2.4.2.1
   phosphate + N-Ribosylnicotinamide <=> H+ + Nicotinamide + alpha-D-Ribose 1-phosphate  (cytosol)
   Genes: SSJG_RS07565
   KEGG R02294; MetaNetX MNXR103048

17. nicotinamidase, EC 3.5.1.19
   H2O + Nicotinamide => Nicotinate + Ammonium  (cytosol)
   Genes: SSJG_RS17765
   MetaNetX MNXR83458

18. NAD(P) transhydrogenase (B-specific), EC 1.6.1.1
   NAD+ + NADPH <=> NADH + NADP+  (cytosol)
   Genes: SSJG_RS00280 or SSJG_RS16950 or SSJG_RS16945
   MetaNetX MNXR3771

Genes: SSJG_RS21545, SSJG_RS10430, SSJG_RS17620, SSJG_RS14065, SSJG_RS07595, SSJG_RS17765, SSJG_RS05535, SSJG_RS18860, SSJG_RS08155, SSJG_RS07565, SSJG_RS06195, SSJG_RS02635, SSJG_RS00280, SSJG_RS16950, SSJG_RS16945